A KEGG organism pathway
Organism: Chlamydia trachomatis B/Jali20/OT (Prokaryotes > Bacteria > Chlamydiota > Chlamydia)
Projected from a reference pathway through KEGG orthologs, so not all of it need apply to this organism.

## Reaction sequence 1
1. L-Glutamate => L-Glutamyl-tRNA(Glu). tRNA(Glu) + L-Glutamate + ATP <=> L-Glutamyl-tRNA(Glu) + Diphosphate + AMP (R05578, EC 6.1.1.17). Catalysed by glutamyl-tRNA synthetase: gltX (JALI_4471).
2. L-Glutamyl-tRNA(Glu) => (S)-4-Amino-5-oxopentanoate. L-Glutamyl-tRNA(Glu) + NADPH + H+ <=> (S)-4-Amino-5-oxopentanoate + tRNA(Glu) + NADP+ (R04109, EC 1.2.1.70). Catalysed by glutamyl-tRNA reductase: hemA (JALI_6671).
3. (S)-4-Amino-5-oxopentanoate => 5-Aminolevulinate. 5-Aminolevulinate <=> (S)-4-Amino-5-oxopentanoate (R02272, EC 5.4.3.8). Catalysed by glutamate-1-semialdehyde 2,1-aminomutase: hemL (JALI_2041).
4. 5-Aminolevulinate => Porphobilinogen. 2 5-Aminolevulinate <=> Porphobilinogen + 2 H2O (R00036, EC 4.2.1.24). Catalysed by porphobilinogen synthase: hemB (JALI_6371).
5. Porphobilinogen => Hydroxymethylbilane. 4 Porphobilinogen + H2O <=> Hydroxymethylbilane + 4 Ammonia (R00084, EC 2.5.1.61). Catalysed by hydroxymethylbilane synthase: hemC (JALI_2941).
6. Hydroxymethylbilane => Uroporphyrinogen III. Hydroxymethylbilane <=> Uroporphyrinogen III + H2O (R03165, EC 4.2.1.75). Catalysed by uroporphyrinogen-III synthase: JALI_4341.
7. Uroporphyrinogen III => Coproporphyrinogen III. Uroporphyrinogen III <=> Coproporphyrinogen III + 4 CO2 (R03197, EC 4.1.1.37). Catalysed by uroporphyrinogen decarboxylase: hemE (JALI_7521).
8. Coproporphyrinogen III => Protoporphyrinogen IX. Coproporphyrinogen III + 2 S-Adenosyl-L-methionine <=> Protoporphyrinogen IX + 2 CO2 + 2 L-Methionine + 2 5'-Deoxyadenosine (R06895, EC 1.3.98.3). Catalysed by oxygen-independent coproporphyrinogen III oxidase: hemN (JALI_7511).
9. Protoporphyrinogen IX => Protoporphyrin. Protoporphyrinogen IX + 3 Oxygen <=> Protoporphyrin + 3 Hydrogen peroxide (R03222, EC 1.3.3.4). Catalysed by protoporphyrinogen/coproporphyrinogen III oxidase: hemG (JALI_7501).
10. Protoporphyrin => Heme. Protoporphyrin + Fe2+ <=> Heme + 2 H+ (R00310, EC 4.98.1.1). Catalysed by protoporphyrin/coproporphyrin ferrochelatase: hemZ (JALI_4871).

## Reaction sequence 2 (genes listed for only part of it)
1. L-Glutamyl-tRNA(Glu) => (S)-4-Amino-5-oxopentanoate. Reaction R04109 (hemA), as in step 2 of reaction sequence 1.
2. (S)-4-Amino-5-oxopentanoate => 5-Aminolevulinate. Reaction R02272 (hemL), as in step 3 of reaction sequence 1.
3. 5-Aminolevulinate => Porphobilinogen. Reaction R00036 (hemB), as in step 4 of reaction sequence 1.
4. Porphobilinogen => Hydroxymethylbilane. Reaction R00084 (hemC), as in step 5 of reaction sequence 1.
5. Hydroxymethylbilane => Uroporphyrinogen III. Reaction R03165 (JALI_4341), as in step 6 of reaction sequence 1.
6. Uroporphyrinogen III => Coproporphyrinogen III. Reaction R03197 (hemE), as in step 7 of reaction sequence 1.
7. Coproporphyrinogen III => Coproporphyrin III. Coproporphyrinogen III + 3 Oxygen <=> Coproporphyrin III + 3 Hydrogen peroxide (R04178, EC 1.3.3.15). Catalysed by protoporphyrinogen/coproporphyrinogen III oxidase: hemG.
8. Coproporphyrin III => Fe-coproporphyrin III. Fe-coproporphyrin III + 2 H+ <=> Coproporphyrin III + Fe2+ (R11329, EC 4.99.1.9). Catalysed by protoporphyrin/coproporphyrin ferrochelatase: hemZ.
9. Fe-coproporphyrin III => Heme. Reaction R11522. No gene is listed for this step.

## Further reactions
Uroporphyrinogen I => Coproporphyrinogen I. Uroporphyrinogen I <=> Coproporphyrinogen I + 4 CO2 (R04972, EC 4.1.1.37). Catalysed by uroporphyrinogen decarboxylase: hemE.

This pathway is Porphyrin metabolism - Chlamydia trachomatis B/Jali20/OT.
KEGG pathway ctj00860
Class: Metabolism > Metabolism of cofactors and vitamins

Porphyrins are a group of chemical compounds with the backbone ring structure consisting of four linked pyrrole units. Metal complexes of porphyrins, as well as those of corrinoids with the one-carbon shorter ring structure, play important biological roles. They include iron-containing heme, magnesium-containing chlorophyll, nickel-containing coenzyme F430 and cobalt-containing cobamide (such as vitamin B12 coenzyme) as shown in this map.

## Modules complete in this genome
Heme biosynthesis, plants and bacteria, glutamate => heme (M00121)
